Cardiolipin Biosynthesis CL(i-13:0/14:0/i-18:0/25:0) (SMP0677606)

Organism: Rattus norvegicus
Category: Metabolite Pathway / Metabolic
Propagated by homology from SMP0231592

Summary
Cardiolipin (CL) is an important component of the inner mitochondrial membrane where it constitutes about 20% of the total lipid composition. It is essential for the optimal function of numerous enzymes that are involved in mitochondrial energy metabolism (Wikipedia). Cardiolipin biosynthesis occurs mainly in the mitochondria, but there also exists an alternative synthesis route for CDP-diacylglycerol that takes place in the endoplasmic reticulum. This second route may supplement this pathway. All membrane-localized enzymes are coloured dark green in the image. First, dihydroxyacetone phosphate (or glycerone phosphate) from glycolysis is used by the cytosolic enzyme glycerol-3-phosphate dehydrogenase [NAD(+)] to synthesize sn-glycerol 3-phosphate. Second, the mitochondrial outer membrane enzyme glycerol-3-phosphate acyltransferase esterifies an acyl-group to the sn-1 position of sn-glycerol 3-phosphate to form 1-acyl-sn-glycerol 3-phosphate (lysophosphatidic acid or LPA). Third, the enzyme 1-acyl-sn-glycerol-3-phosphate acyltransferase converts LPA into phosphatidic acid (PA or 1,2-diacyl-sn-glycerol 3-phosphate) by esterifying an acyl-group to the sn-2 position of the glycerol backbone. PA is then transferred to the inner mitochondrial membrane to continue cardiolipin synthesis. Fourth, magnesium-dependent phosphatidate cytidylyltransferase catalyzes the conversion of PA into CDP-diacylglycerol. Fifth, CDP-diacylglycerol--glycerol-3-phosphate 3-phosphatidyltransferase synthesizes phosphatidylglycerophosphate (PGP). Sixth, phosphatidylglycerophosphatase and protein-tyrosine phosphatase dephosphorylates PGP to form phosphatidylglycerol (PG). Last, cardiolipin synthase catalyzes the synthesis of cardiolipin by transferring a phosphatidyl group from a second CDP-diacylglycerol to PG. It requires a divalent metal cation cofactor.

References
PMID 15057822, PMID 22673903, PMID 15489334, PMID 15632090